One subsystem of SRR9205944.asm1 (Gibbons-Lab/2021_microbiome_course_data), a genome-scale metabolic model of an organism or community that the file does not name: 8 reactions and 4 genes.
The model file names no subsystems; reactions are grouped by the subsystem or pathway that their identifiers have in BiGG, VMH, KEGG or MetaCyc, so a group may be only a fragment of its pathway.

1. Carboxymycobactin secretion  to periplasm
   Carboxymycobactin T (R=8 carbon, final carbon is carboxyl group) [cytosol] + H+ [periplasm] -> Carboxymycobactin T (R=8 carbon, final carbon is carboxyl group) [periplasm] + H+ [cytosol]

2. Carboxymycobactin secretion  to extracellular
   Carboxymycobactin T (R=8 carbon, final carbon is carboxyl group) [periplasm] + H+ [periplasm] -> Carboxymycobactin T (R=8 carbon, final carbon is carboxyl group) [extracellular space] + H+ [cytosol]

3. Iron transport from ferric dicitrate via ABC system  periplasm
   ATP [cytosol] + Fe(III)dicitrate [periplasm] + H2O [cytosol] -> ADP [cytosol] + Fe(III)dicitrate [cytosol] + H+ [cytosol] + Phosphate [cytosol]
   Genes: k141_117_31 and k141_82_8

4. Ferric dicitrate chelation
   2 Citrate + Iron (Fe3+) <-> Fe(III)dicitrate  (cytosol)
   Genes: none (spontaneous)

5. Ferrypioverdine  Pputida specific  Ton dependent transport
   Ferrypyoverdine P putida KT2440 specific [extracellular space] + H+ [periplasm] -> Ferrypyoverdine P putida KT2440 specific [periplasm] + H+ [cytosol]

6. Ferrypyoverdine  dissociation reduction  Pputida specific
   2 Ferrypyoverdine P putida KT2440 specific + Reduced pyrroloquinoline-quinone <-> 2 Fe2+ + 2 H+ + Pyrroloquinoline-quinone + 2 Pyoverdine P putida specific  (periplasm)

7. Pyoverdine export system
   ATP [cytosol] + H2O [cytosol] + Pyoverdine P putida specific [periplasm] -> ADP [cytosol] + H+ [cytosol] + Phosphate [cytosol] + Pyoverdine P putida specific [extracellular space]
   Genes: k141_30_46 and k141_41_59

8. Ferripyoverdine complex formation  P putida KT2440 specific
   Iron (Fe3+) + Pyoverdine P putida specific <-> Ferrypyoverdine P putida KT2440 specific  (extracellular space)
   Genes: none (spontaneous)

Genes: k141_117_31, k141_82_8, k141_30_46, k141_41_59

Subsystem: Iron uptake and metabolism